One subsystem of Lactobacillus paracasei subsp. paracasei Lpp41 (Tjmoutinho/Lactobacillus), a genome-scale metabolic model of Lacticaseibacillus paracasei subsp. paracasei Lpp41: 6 reactions and 7 genes.
The model file names no subsystems; reactions are grouped by the subsystem or pathway that their identifiers have in BiGG, VMH, KEGG or MetaCyc, so a group may be only a fragment of its pathway.

1. ATP:D-glyceraldehyde 3-phosphotransferase, EC 2.7.1.28
   ATP + D-Glyceraldehyde ⇌ ADP + H+ + Glyceraldehyde3-phosphate  (cytosol)
   Genes: 1256208_._3_._peg_._64

2. ATP:6-deoxy-L-galactose 1-phosphotransferase, EC 2.7.1.52
   ATP + L-Fucose ⇌ ADP + H+ + L-Fucose 1-phosphate  (cytosol)
   Genes: 1256208_._3_._peg_._1032

3. ATP:D-fructose 1-phosphotransferase, EC 2.7.1.3
   ATP + D-Fructose ⇌ ADP + H+ + D-fructose-1-phosphate  (cytosol)
   Genes: 1256208_._3_._peg_._571

4. ATP:D-fructose-1-phosphate 6-phosphotransferase, EC 2.7.1.56
   ATP + D-fructose-1-phosphate ⇌ ADP + H+ + D-fructose-1,6-bisphosphate  (cytosol)
   Genes: (1256208_._3_._peg_._1032 and 1256208_._3_._peg_._2382) or 1256208_._3_._peg_._2053

5. L-Rhamnulose-1-phosphate lactaldehyde-lyase, EC 4.1.2.19
   L-Rhamnulose 1-phosphate ⇌ Glycerone-phosphate + L-Lactaldehyde  (cytosol)
   Genes: 1256208_._3_._peg_._1162

6. D-Mannose 6-phosphate 1,6-phosphomutase, EC 5.4.2.8
   D-mannose-6-phosphate ⇌ D-Mannose1-phosphate  (cytosol)
   Genes: 1256208_._3_._peg_._948

Subsystem: Fructose and mannose metabolism